ecModel_batch (SysBioChalmers/EnzymeConstrained_humanModels): Pentose and glucuronate interconversions
Organism: Homo sapiens
21 reactions and 10 genes.

- H+ + L-arabinose + NADPH -> pmet_HMR_8341 in the cytosol. (arm), encoded by AKR7A2 or AKR1B1 or AKR1A1.
- pmet_HMR_8341 [cytosol] + 1.5518e-06 prot_O43488 [extracellular] -> L-arabitol [cytosol] + NADP+ [cytosol]. (No1), encoded by AKR7A2.
- L-arabitol + NAD+ -> H+ + L-xylulose + NADH in the cytosol. (reversible), no gene assigned.
- H+ + L-xylulose + NADH -> L-arabitol + NAD+ in the cytosol. HMR_8342, no gene assigned.
- H+ [cytosol] + L-xylulose [cytosol] + NADPH [cytosol] + 0.00018519 prot_Q7Z4W1 [extracellular] -> NADP+ [cytosol] + xylitol [cytosol]. (No1), encoded by DCXR.
- NAD+ + xylitol -> pmet_HMR_4591 in the cytosol. (arm), encoded by PECR or MECR.
- pmet_HMR_4591 [cytosol] + 8.7627e-05 prot_Q9BY49 [extracellular] -> H+ [cytosol] + L-xylulose [cytosol] + NADH [cytosol]. (No1), encoded by PECR.
- pmet_HMR_4591 [cytosol] + 7.8006e-07 prot_Q9BV79 [extracellular] -> H+ [cytosol] + L-xylulose [cytosol] + NADH [cytosol]. (No2), encoded by MECR.
- NAD+ [cytosol] + xylitol [cytosol] + 0.00010288 prot_Q00796 [extracellular] -> D-xylulose [cytosol] + H+ [cytosol] + NADH [cytosol]. (No1), encoded by SORD.
- ATP [cytosol] + D-xylulose [cytosol] + 7.9365e-06 prot_O75191 [extracellular] -> ADP [cytosol] + D-xylulose-5-phosphate [cytosol] + H+ [cytosol]. (reversible) (No1), encoded by XYLB.
- ADP [cytosol] + D-xylulose-5-phosphate [cytosol] + H+ [cytosol] + 7.9365e-06 prot_O75191 [extracellular] -> ATP [cytosol] + D-xylulose [cytosol]. (No1), encoded by XYLB.
- NADP+ [cytosol] + xylitol [cytosol] + 1.9425e-06 prot_P15121 [extracellular] -> D-xylose [cytosol] + H+ [cytosol] + NADPH [cytosol]. (reversible) (No1), encoded by AKR1B1.
- D-xylose [cytosol] + H+ [cytosol] + NADPH [cytosol] + 0.0001634 prot_P15121 [extracellular] -> NADP+ [cytosol] + xylitol [cytosol]. (No1), encoded by AKR1B1.
- 1.9425e-06 prot_P15121 [extracellular] + pmet_HMR_8341 [cytosol] -> L-arabitol [cytosol] + NADP+ [cytosol]. (No2), encoded by AKR1B1.
- 4.2735e-05 prot_P14550 [extracellular] + pmet_HMR_8341 [cytosol] -> L-arabitol [cytosol] + NADP+ [cytosol]. (No3), encoded by AKR1A1.
- H2O [cytosol] + UDP-glucuronate [cytosol] + 5.0875e-08 prot_Q9Y673 [extracellular] -> D-glucuronate 1-phosphate [cytosol] + 2 H+ [cytosol] + UMP [cytosol]. (No1), encoded by ALG5.
- H2O [cytosol] + UDP-glucuronate [cytosol] + 0.00016437 prot_Q8NBZ7 [extracellular] -> glucuronate [cytosol] + H+ [cytosol] + UDP [cytosol]. (No1), encoded by UXS1.
- glucuronate [cytosol] + H+ [cytosol] + NADPH [cytosol] + 4.2735e-05 prot_P14550 [extracellular] -> L-gulonate [cytosol] + NADP+ [cytosol]. (No1), encoded by AKR1A1.
- L-gulonate [cytosol] + NADP+ [cytosol] + 2.0839e-07 prot_P14550 [extracellular] -> glucuronate [cytosol] + H+ [cytosol] + NADPH [cytosol]. (reversible) (No1), encoded by AKR1A1.
- glucuronate [endoplasmic reticulum] + H+ [endoplasmic reticulum] + NADPH [endoplasmic reticulum] + 4.2735e-05 prot_P14550 [extracellular] -> L-gulonate [endoplasmic reticulum] + NADP+ [endoplasmic reticulum]. (No1), encoded by AKR1A1.
- L-gulonate [endoplasmic reticulum] + NADP+ [endoplasmic reticulum] + 2.0839e-07 prot_P14550 [extracellular] -> glucuronate [endoplasmic reticulum] + H+ [endoplasmic reticulum] + NADPH [endoplasmic reticulum]. (reversible) (No1), encoded by AKR1A1.

Genes: DCXR, PECR, MECR, AKR1B1, SORD, XYLB, AKR7A2, AKR1A1, ALG5, UXS1